Glutathione metabolism - Bacteroides fragilis NCTC 9343
KEGG pathway bfs00480
Organism: Bacteroides fragilis NCTC 9343 (Prokaryotes > Bacteria > Bacteroidota > Bacteroides)
Projected from a reference pathway through KEGG orthologs, so not all of it need apply to this organism.
Class: Metabolism > Metabolism of other amino acids

Reactions:
- Glutathione => Glutathione disulfide. Hydrogen peroxide + 2 Glutathione <=> Glutathione disulfide + 2 H2O (R00274, EC 1.11.1.9). Catalysed by glutathione peroxidase: BF9343_3557.
- Cys-Gly => Glycine + L-Cysteine. Cys-Gly + H2O <=> L-Cysteine + Glycine (R00899, EC 3.4.11.2, 3.4.13.-). Catalysed by aminopeptidase N: BF9343_0573; dipeptidase D: pepD (BF9343_2993), BF9343_0674.
- R-S-Cysteinylglycine => S-Substituted L-cysteine + Glycine. R-S-Cysteinylglycine + H2O <=> S-Substituted L-cysteine + Glycine (R04951, EC 3.4.11.2, 3.4.13.-). Catalysed by aminopeptidase N: BF9343_0573; dipeptidase D: pepD, BF9343_0674.
- NADP+ => NADPH. Isocitrate + NADP+ <=> 2-Oxoglutarate + CO2 + NADPH + H+ (R00267, EC 1.1.1.42). Catalysed by isocitrate dehydrogenase: icd (BF9343_3449).
- NADP+ => NADPH. 6-Phospho-D-gluconate + NADP+ <=> D-Ribulose 5-phosphate + CO2 + NADPH + H+ (R01528, EC 1.1.1.44). Catalysed by 6-phosphogluconate dehydrogenase: gnd (BF9343_1836).
- NADP+ => NADPH. beta-D-Glucose 6-phosphate + NADP+ <=> D-Glucono-1,5-lactone 6-phosphate + NADPH + H+ (R02736, EC 1.1.1.363, 1.1.1.49). Catalysed by glucose-6-phosphate 1-dehydrogenase: zwf (BF9343_1837).
